KBase model GCF_000953695.1: Nicotinate and nicotinamide metabolism
Organism: Aliivibrio wodanis
11 reactions and 15 genes.
The model file names no subsystems; reactions are grouped by the subsystem or pathway that their identifiers have in BiGG, VMH, KEGG or MetaCyc, so a group may be only a fragment of its pathway.

1. Nicotinamide ribonucleotide phosphohydrolase (rxn01670_c0), EC 3.1.3.5
   H2O + Nicotinamide ribonucleotide → Phosphate + N-Ribosylnicotinamide  (cytosol)
   Genes: AWOD_RS04995 and AWOD_RS08215 and ushA and ushA and AWOD_RS15830

2. N-Ribosylnicotinamide:orthophosphate ribosyltransferase (rxn01646_c0), EC 2.4.2.1
   Phosphate + N-Ribosylnicotinamide ⇌ H+ + Nicotinamide + Ribose 1-phosphate  (cytosol)
   Genes: (deoD and deoD) or AWOD_RS07270

3. Nicotinate D-ribonucleoside:orthophosphate ribosyltransferase (rxn01647_c0), EC 2.4.2.1
   Phosphate + Nicotinate D-ribonucleoside ⇌ H+ + Niacin + Ribose 1-phosphate  (cytosol)
   Genes: deoD and deoD

4. NADPH:NAD+ oxidoreductase (B-specific) (rxn00083_c0), EC 1.6.1.1, 1.6.1.2, 1.6.1.3
   NAD + NADPH ⇌ NADH + NADP  (cytosol)
   Genes: AWOD_RS13065 or pntA or AWOD_RS16740

5. ATP:NAD+ 2'-phosphotransferase (rxn00077_c0), EC 2.7.1.23
   ATP + NAD ⇌ NADP + ADP + H+  (cytosol)
   Genes: AWOD_RS10880

6. L-aspartate:oxygen oxidoreductase (rxn00338_c0), EC 1.4.3.16
   O2 + L-Aspartate → H2O2 + H+ + Iminoaspartate  (cytosol)
   Genes: AWOD_RS11220

7. glycerone phosphate:iminosuccinate alkyltransferase (cyclizing) (rxn02988_c0), EC 2.5.1.72
   Glycerone-phosphate + Iminoaspartate → 2 H2O + Phosphate + Quinolinate  (cytosol)
   Genes: AWOD_RS04945

8. Nicotinate-nucleotide:pyrophosphate phosphoribosyltransferase (carboxylating) (rxn02402_c0), EC 2.4.2.19
   H+ + PRPP + Quinolinate → CO2 + PPi + Nicotinate ribonucleotide  (cytosol)
   Genes: AWOD_RS02095

9. Nicotinate D-ribonucleotide phosphohydrolase (rxn02400_c0), EC 3.1.3.5
   H2O + Nicotinate ribonucleotide ⇌ Phosphate + Nicotinate D-ribonucleoside  (cytosol)
   Genes: AWOD_RS04995 and AWOD_RS08215 and ushA and ushA and AWOD_RS15830

10. ATP:nicotinamide-nucleotide adenylyltransferase (rxn02155_c0), EC 2.7.7.1, 2.7.7.18
   ATP + Nicotinate ribonucleotide ⇌ PPi + Deamido-NAD  (cytosol)
   Genes: AWOD_RS16820

11. deamido-NAD+:ammonia ligase (AMP-forming) (rxn00138_c0), EC 6.3.1.5, 6.3.5.1
   ATP + NH3 + Deamido-NAD → NAD + PPi + AMP + 2 H+  (cytosol)
   Genes: nadE